NADH to cytochrome bo oxidase electron transfer I in Hyphomicrobium nitrativorans
Subsystem of Hyphomicrobium-nitrativorans (paromita98/RECONSTRUCTION-OF-GENOME-SCALE-METABOLIC-MODEL), a genome-scale metabolic model of Hyphomicrobium nitrativorans. It holds 3 reactions and 5 genes.

- H+ + NADH + Menaquinone 7 => NAD + mql7 in the cytosol. quinone reductase (EC 1.6.5.2), no gene assigned.
- H+ + NADH + Q => NAD + QH2 in the cytosol. NADH:ubiquinone oxidoreductase (EC 1.6.5.9), encoded by (NC_022997_1_2661061_2659628 or NC_022997_1_3335278_3334091) and NC_022997_1_3326978_3325806 and NC_022997_1_3329219_3327303 and NC_022997_1_3331882_3330875.
- H+ + NADH + 2-Demethylmenaquinone 8 => NAD + 2-Demethylmenaquinol 8 in the cytosol. quinone reductase (EC 1.6.5.2), no gene assigned.